AGORA2 Salmonella enterica subsp enterica serovar Typhi str E98 3139: Lipopolysaccharide biosynthesis
Organism: Salmonella enterica subsp enterica serovar Typhi str E98 3139
30 reactions and 23 genes.

1. 3-deoxy-D-manno-octulosonic-acid 8-phosphate synthease, reversible, EC 2.5.1.55
   D-Arabinose 5-phosphate + H2O + Phosphoenolpyruvate ⇌ 3-Deoxy-D-manno-octulosonate 8-phosphate + phosphate  (cytosol)
   Genes: Salmonellentericaenterica_010200007716

2. 3-deoxy-manno-octulosonate-8-phosphatase, EC 3.1.3.45
   H2O + 3-Deoxy-D-manno-octulosonate 8-phosphate → 3-Deoxy-D-manno-2-octulosonate + phosphate  (cytosol)
   Genes: Salmonellentericaenterica_010200010491 or Salmonellentericaenterica_010200010486

3. 3-deoxy-manno-octulosonate cytidylyltransferase, EC 2.7.7.38
   CTP + 3-Deoxy-D-manno-2-octulosonate → CMP-3-deoxy-D-manno-octulosonate + Diphosphate  (cytosol)
   Genes: Salmonellentericaenterica_010200010630

4. 3-deoxy-D-manno-octulosonic acid transferase, EC 2.4.99.13
   CMP-3-deoxy-D-manno-octulosonate + KDO-lipid IV(A) ⇌ CMP + H+ + KDO(2)-lipid IV(A)  (cytosol)

5. Endotoxin Synthesis (lauroyl transferase), EC 2.3.1.-
   Dodecanoyl-ACP (n-C12:0ACP) + KDO(2)-lipid IV(A) → acyl carrier protein + KDO(2)-lipid IV(A) with laurate  (cytosol)
   Genes: Salmonellentericaenterica_010200019141 or Salmonellentericaenterica_010200020999

6. Endotoxin Synthesis (myristoyl transferase), EC 2.3.1.-
   KDO(2)-lipid IV(A) with laurate + Myristoyl-ACP (n-C14:0ACP) → acyl carrier protein + KDO(2)-lipid (A)  (cytosol)

7. heptosyltransferase I (LPS core synthesis), EC 2.4.1.-
   ADP-L-glycero-D-manno-heptose + KDO(2)-lipid (A) → ADP + H+ + heptosyl-kdo2-lipidA  (cytosol)
   Genes: Salmonellentericaenterica_010200002906

8. heptosyltransferase II (LPS core synthesis), EC 2.4.1.-
   ADP-L-glycero-D-manno-heptose + heptosyl-kdo2-lipidA → ADP + H+ + heptosyl-heptosyl-kdo2-lipidA  (cytosol)
   Genes: Salmonellentericaenterica_010200002911

9. LPS heptose kinase I (LPS core synthesis), EC 2.7.1.166
   ATP + heptosyl-heptosyl-kdo2-lipidA → ADP + H+ + phospho-heptosyl-heptosyl-kdo2-lipidA  (cytosol)
   Genes: Salmonellentericaenterica_010200002861

10. heptosyltransferase III (LPS core synthesis), EC 2.4.1.-
   ADP-L-glycero-D-manno-heptose + phospho-heptosyl-heptosyl-kdo2-lipidA → ADP + H+ + heptosyl-phospho-heptosyl-heptosyl-kdo2-lipidA  (cytosol)
   Genes: Salmonellentericaenterica_010200002851

11. LPS heptose kinase II (LPS core synthesis), EC 2.7.1.167
   ATP + heptosyl-phospho-heptosyl-heptosyl-kdo2-lipidA → ADP + H+ + phospho-heptosyl-phospho-heptosyl-heptosyl-kdo2-lipidA  (cytosol)
   Genes: Salmonellentericaenterica_010200002886

12. 3-deoxy-D-manno-octulosonic acid transferase III (LPS core biosynthesis), EC 2.4.99.12
   CMP-3-deoxy-D-manno-octulosonate + phospho-heptosyl-phospho-heptosyl-heptosyl-kdo2-lipidA → CMP + H+ + kdo-phospho-heptosyl-phospho-heptosyl-heptosyl-kdo2-lipidA  (cytosol)
   Genes: Salmonellentericaenterica_010200002891

13. rhamnosyltransferase I (LPS core biosynthesis), EC 2.4.1.-
   dTDP-L-rhamnose + kdo-phospho-heptosyl-phospho-heptosyl-heptosyl-kdo2-lipidA → dTDP + H+ + inner core oligosaccharide lipid A (E coli)  (cytosol)

14. glucosyltransferase I (LPS core synthesis), EC 2.4.1.-
   inner core oligosaccharide lipid A (E coli) + UDPglucose → glucosyl-inner core oligosaccharide lipid A + H+ + UDP  (cytosol)
   Genes: Salmonellentericaenterica_010200002856

15. galactosyltransferase I (LPS core synthesis), EC 2.4.1.-
   glucosyl-inner core oligosaccharide lipid A + UDPglucose → galactosyl-glucosyl-inner core oligosaccharide lipid A + H+ + UDP  (cytosol)
   Genes: Salmonellentericaenterica_010200002871

16. glucosyltransferase II (LPS core synthesis), EC 2.4.1.-
   galactosyl-glucosyl-inner core oligosaccharide lipid A + UDPglucose → glucosyl-galactosyl-glucosyl-inner core oligosaccharide lipid A + H+ + UDP  (cytosol)

17. glucosyltransferase III (LPS core synthesis), EC 2.4.1.-
   glucosyl-galactosyl-glucosyl-inner core oligosaccharide lipid A + UDPglucose → glucosyl-glucosyl-galactosyl-glucosyl-inner core oligosaccharide lipid A + H+ + UDP  (cytosol)

18. heptosyltransferase IV (LPS core synthesis), EC 2.4.1.56
   ADP-L-glycero-D-manno-heptose + glucosyl-glucosyl-galactosyl-glucosyl-inner core oligosaccharide lipid A → ADP + core oligosaccharide lipid A + H+  (cytosol)
   Genes: Salmonellentericaenterica_010200002896

19. 3-deoxy-D-manno-octulosonic acid transferase, EC 2.4.99.12
   CMP-3-deoxy-D-manno-octulosonate + 2,3,23-Tetrakis(beta-hydroxymyristoyl)-D-glucosaminyl-1,6-beta-D-glucosamine 1,4-bisphosphate → CMP + H+ + KDO-lipid IV(A)  (cytosol)

20. sedoheptulose 7-phosphate isomerase (reversible), EC 5.3.1.-
   Sedoheptulose 7-phosphate ⇌ D-Glycero-D-manno-heptose 7-phosphate  (cytosol)

21. D-glycero-D-manno-heptose 7-phosphate kinase, EC 2.7.1.167, 2.7.7.70
   ATP + D-Glycero-D-manno-heptose 7-phosphate → ADP + D-Glycero-D-manno-heptose 1,7-bisphosphate + H+  (cytosol)

22. D-glycero-D-manno-heptose 1,7-bisphosphate phosphatase, EC 3.1.3.82, 3.1.3.83
   D-Glycero-D-manno-heptose 1,7-bisphosphate + H2O → D-Glycero-D-manno-heptose 1-phosphate + phosphate  (cytosol)
   Genes: Salmonellentericaenterica_010200026097

23. D-glycero-D-manno-hepose 1-phosphate adenyltransferase, EC 2.7.1.167, 2.7.7.70
   ATP + D-Glycero-D-manno-heptose 1-phosphate + H+ → ADP-D-glycero-D-manno-heptose + Diphosphate  (cytosol)

24. ADP-D-glycero-D-manno-heptose epimerase, EC 5.1.3.20
   ADP-D-glycero-D-manno-heptose → ADP-L-glycero-D-manno-heptose  (cytosol)
   Genes: Salmonellentericaenterica_010200002916

25. dTDP-4-dehydrorhamnose reductase, reversible, EC 1.1.1.133
   dTDP-4-dehydro-6-deoxy-L-mannose(2-) + H+ + NADPH ⇌ dTDP-L-rhamnose + NADP+  (cytosol)
   Genes: Salmonellentericaenterica_010200015721

26. UDP-3-O-acetylglucosamine deacetylase, EC 3.5.1.108
   H2O + UDP-3-O-(3-hydroxytetradecanoyl)-N-acetylglucosamine → Acetate + UDP-3-O-(3-hydroxytetradecanoyl)-D-glucosamine  (cytosol)
   Genes: Salmonellentericaenterica_010200000602 or Salmonellentericaenterica_010200000597

27. UDP-3-O-(3-hydroxymyristoyl)glucosamine acyltransferase, EC 2.3.1.191
   (R)-3-Hydroxytetradecanoyl-[acyl-carrier protein] + UDP-3-O-(3-hydroxytetradecanoyl)-D-glucosamine → acyl carrier protein + H+ + UDP-2,3-bis(3-hydroxytetradecanoyl)glucosamine  (cytosol)

28. Lipid A disaccaride synthase, EC 2.4.1.182
   2,3-Bis(3-hydroxytetradecanoyl)-beta-D-glucosaminyl 1-phosphate + UDP-2,3-bis(3-hydroxytetradecanoyl)glucosamine → H+ + Lipid A Disaccharide + UDP  (cytosol)
   Genes: Salmonellentericaenterica_010200009741

29. Tetraacyldisaccharide 4kinase, EC 2.7.1.130
   ATP + Lipid A Disaccharide → ADP + H+ + 2,3,23-Tetrakis(beta-hydroxymyristoyl)-D-glucosaminyl-1,6-beta-D-glucosamine 1,4-bisphosphate  (cytosol)
   Genes: Salmonellentericaenterica_010200010650

30. UDP-sugar hydrolase, EC 3.6.1.45
   H2O + UDP-2,3-bis(3-hydroxytetradecanoyl)glucosamine → 2 H+ + 2,3-Bis(3-hydroxytetradecanoyl)-beta-D-glucosaminyl 1-phosphate + UMP  (cytosol)
   Genes: Salmonellentericaenterica_010200001999

Genes: Salmonellentericaenterica_010200002916, Salmonellentericaenterica_010200019141, Salmonellentericaenterica_010200020999, Salmonellentericaenterica_010200002871, Salmonellentericaenterica_010200002856, Salmonellentericaenterica_010200026097, Salmonellentericaenterica_010200002861, Salmonellentericaenterica_010200002886, Salmonellentericaenterica_010200002906, Salmonellentericaenterica_010200002911, Salmonellentericaenterica_010200002851, Salmonellentericaenterica_010200002896, Salmonellentericaenterica_010200010630, Salmonellentericaenterica_010200010491, Salmonellentericaenterica_010200010486, Salmonellentericaenterica_010200007716, Salmonellentericaenterica_010200009741, Salmonellentericaenterica_010200002891, Salmonellentericaenterica_010200015721, Salmonellentericaenterica_010200010650, Salmonellentericaenterica_010200000602, Salmonellentericaenterica_010200000597, Salmonellentericaenterica_010200001999